Reactions with no subsystem in Caulobacter crescentus NA1000
Subsystem of EMBL GEMs Caulobacter crescentus NA1000, a genome-scale metabolic model of Caulobacter crescentus NA1000. It holds 19 reactions and 13 genes.

1. L-alanine dehydrogenase, EC 1.4.1.1
   H+ + NADH + Ammonium + Pyruvate => L-Alanine + H2O + NAD+  (cytosol)
   Genes: CCNA_03689 [YP_002519062_1]

2. Biomass reaction
   0.000215957 10-Formyltetrahydrofolate + 0.497466 L-Alanine + 0.000215957 S-Adenosyl-L-methionine + 0.286451 L-Arginine + 0.233442 L-Asparagine + 0.233442 L-Aspartate + 52.4155 ATP + 0.00504062 Calcium + 0.00504062 Chloride + 0.000557809 CoA + 9.68419e-05 Co2+ + 0.129292 CTP + 0.000686609 Cu2+ + 0.0886878 L-Cysteine + 0.0253397 DATP + 0.0261638 DCTP + 0.0261638 DGTP + 0.0253397 DTTP + 0.000215957 FAD + 0.00650293 Fe2+ + 0.00756142 Fe3+ + 0.254849 L-Glutamine + 0.254849 L-Glutamate + 0.59329 Glycine + 0.208303 GTP + 47.0666 H2O + 0.0917461 L-Histidine + 0.281354 L-Isoleucine + 0.189029 Potassium + 0.436303 L-Leucine + 0.332324 L-Lysine + 0.148832 L-Methionine + 0.00840103 Magnesium + 0.000215957 5,10-Methylenetetrahydrofolate + 0.000669178 Mn2+ + 9.68419e-05 Menaquinol 8 + 0.00177318 NAD+ + 0.000432883 NADP+ + 0.179414 L-Phenylalanine + 0.214074 L-Proline + 0.000215957 Pyridoxal 5'-phosphate + 0.000215957 Riboflavin + 0.208977 L-Serine + 0.004201 Sulfate + 0.000215957 5,6,7,8-Tetrahydrofolate + 0.000215957 Thiamine diphosphate + 0.245675 L-Threonine + 0.0550478 L-Tryptophan + 0.133541 L-Tyrosine + 0.0968419 Undecaprenyl-diphospho-N-acetylmuramoyl-(N-acetylglucosamine)-L-ala-D-glu-meso-2,6-diaminopimeloyl-D-ala-D-ala + 0.139553 UTP + 0.409798 L-Valine + 0.000330231 Zinc => 52.2462 ADP + 52.2462 H+ + 52.242 Phosphate + 0.749462 Diphosphate  (cytosol)

3. 3 hydroxyacyl CoA dehydratase  3 hydroxydodecanoyl CoA
   (S)-3-Hydroxydodecanoyl-CoA <=> H2O + Trans Dodec 2 enoyl CoA  (cytosol)
   Genes: CCNA_00358 [YP_002515733_1] or CCNA_01891 [YP_002517264_1]

4. Glutaredoxin reductase, EC 1.8.4.2
   Glutaredoxin (oxidized) + 2 Reduced glutathione => Glutaredoxin (reduced) + Oxidized glutathione  (cytosol)
   Genes: grx1 [YP_002516245_1] or CCNA_02591 [YP_002517964_1]

5. SCYSSL
   2 Reduced glutathione + S-Sulfo-L-cysteine <=> L-Cysteine + Oxidized glutathione + H+ + Sulfite  (cytosol)

6. Sulfite reductase (ferredoxin dependent)
   8 H+ + Sulfite + 3 Ferredoxin (reduced form 4:2) => 3 H2O + Hydrogen sulfide + 3 Ferredoxin (oxidized form 4:2)  (cytosol)

7. Glutathione peroxidase
   Oxidized glutathione + 2 H2O <=> 2 Reduced glutathione + Hydrogen peroxide  (extracellular space)
   Genes: CCNA_01804 [YP_002517177_1]

8. 3 hydroxyacyl CoA dehydrogenase  acetoacetyl CoA
   Acetoacetyl-CoA + H+ + NADH <=> NAD+ + S 3 Hydroxybutyryl CoA  (cytosol)
   Genes: CCNA_00752 [YP_002516125_1]

9. 3 hydroxyacyl CoA dehydratase  3 hydroxybutanoyl CoA
   S 3 Hydroxybutyryl CoA <=> Crotonoyl-CoA + H2O  (cytosol)
   Genes: CCNA_00358 [YP_002515733_1] or CCNA_01891 [YP_002517264_1]

10. IMP cyclohydrolase, EC 3.5.4.10
   5-Formamido-1-(5-phospho-D-ribosyl)imidazole-4-carboxamide => H2O + IMP  (cytosol)
   Genes: purH [YP_002515459_1]

11. Acetohydroxy acid isomeroreductase, EC 1.1.1.86
   (S)-2-Acetolactate + H+ + NADPH => (R)-2,3-Dihydroxy-3-methylbutanoate + NADP+  (cytosol)
   Genes: CCNA_02204 [YP_002517577_1]

12. 3-ketoacyl-CoA thiolase, EC 2.3.1.9
   3-Oxohexanoyl-CoA + CoA => Acetyl-CoA + Butanoyl-CoA  (cytosol)
   Genes: CCNA_00820 [YP_002516193_1] or CCNA_00938 [YP_002516311_1]

13. 3-ketoacyl-CoA thiolase, EC 2.3.1.9
   3-Oxooctanoyl-CoA + CoA => Acetyl-CoA + Hexanoyl-CoA (n-C6:0CoA)  (cytosol)
   Genes: CCNA_00820 [YP_002516193_1]

14. 3-ketoacyl-CoA thiolase, EC 2.3.1.9
   3-Oxodecanoyl-CoA + CoA => Acetyl-CoA + Octanoyl-CoA (n-C8:0CoA)  (cytosol)
   Genes: CCNA_00820 [YP_002516193_1]

15. 3-ketoacyl-CoA thiolase, EC 2.3.1.9
   3-Oxododecanoyl-CoA + CoA => Acetyl-CoA + Decanoyl-CoA (n-C10:0CoA)  (cytosol)
   Genes: CCNA_00820 [YP_002516193_1]

16. 3-ketoacyl-CoA thiolase, EC 2.3.1.9
   3-Oxotetradecanoyl-CoA + CoA => Acetyl-CoA + Dodecanoyl-CoA (n-C12:0CoA)  (cytosol)
   Genes: CCNA_00820 [YP_002516193_1]

17. 3-ketoacyl-CoA thiolase, EC 2.3.1.9
   3-Oxohexadecanoyl-CoA + CoA => Acetyl-CoA + Tetradecanoyl-CoA (n-C14:0CoA)  (cytosol)
   Genes: CCNA_00820 [YP_002516193_1]

18. Phosphoglycerate kinase
   3-Phospho-D-glyceroyl phosphate + ADP <=> 3-Phospho-D-glycerate + ATP  (cytosol)
   Genes: CCNA_03359 [YP_002518731_1]

19. Succinyldiaminopimelate transaminase, EC 2.6.1.17
   L-Glutamate + N-Succinyl-2-L-amino-6-oxoheptanedioate => 2-Oxoglutarate + N-Succinyl-LL-2,6-diaminoheptanedioate  (cytosol)
   Genes: CCNA_00620 [YP_002515993_1]